One subsystem of EMBL GEMs Alistipes ihumii AP11, a genome-scale metabolic model of Alistipes ihumii AP11: 6 reactions and 5 genes.
The model file names no subsystems; reactions are grouped by the subsystem or pathway that their identifiers have in BiGG, VMH, KEGG or MetaCyc, so a group may be only a fragment of its pathway.

reaction | equation | compartment | EC | gene rule | PMID
Glutaminase | L-Glutamine + H2O -> L-Glutamate + Ammonium | periplasm | 6.3.5.5 | NQ491_RS06595 | -
Glutamine synthetase | ATP + L-Glutamate + Ammonium -> ADP + L-Glutamine + H+ + Phosphate | cytosol | 6.3.1.2 | NQ491_RS08625 | -
Glutaminase | L-Glutamine + H2O -> L-Glutamate + Ammonium | cytosol | 6.3.5.5 | WP_026089515.1 | -
Glutamate Decarboxylase | L-Glutamate + H+ -> 4-Aminobutanoate + CO2 | cytosol | 4.1.1.15 | NQ491_RS01790 | -
Glutamate dehydrogenase  NAD | L-Glutamate + H2O + NAD+ -> 2-Oxoglutarate + H+ + NADH + Ammonium | cytosol | 1.4.1.4 | gdhA | -
Glutamate dehydrogenase (NADP) | L-Glutamate + H2O + NADP+ <-> 2-Oxoglutarate + H+ + NADPH + Ammonium | cytosol | 1.4.1.4 | gdhA or gdhA | -

Subsystem: Glutamate metabolism